AGORA2 Salmonella enterica subsp enterica serovar Enteritidis str 58 6482: Glycerophospholipid metabolism (part 2 of 2)
Organism: Salmonella enterica subsp enterica serovar Enteritidis str 58 6482
189 reactions and 26 genes.

99. anteisoheptadecanoyl-Phosphatidylglycerophosphate phosphohydrolase (PGPPAI17), EC 3.1.3.27
   Water + Phosphatidylglycerophosphate (14-methyl-hexadecanoyl, anteiso-C17) -> Phosphatidylglycerol (14-methyl-hexadecanoyl, anteiso-C17) + hydrogenphosphate  (cytosol)
   Genes: SEEE6482_RS45310 or SEEE6482_RS41015
   MetaNetX MNXR28723

100. anteisoheptadecanoyl-CDPdiacylglycerol-serine O-phosphatidyltransferase (PSSAAI17), EC 2.7.8.8
   CDP-1,2-dianteisoheptadecanoylglycerol (14-methyl-hexadecanoyl, anteiso-C17) + L-serine -> CMP + proton + Phosphatidylserine (14-methyl-hexadecanoyl, anteiso-C17)  (cytosol)
   Genes: SEEE6482_RS37820
   MetaNetX MNXR28684

101. anteisoheptadecanoyl-phosphatidylserine decarboxylase (PSDAI17), EC 4.1.1.65
   proton + Phosphatidylserine (14-methyl-hexadecanoyl, anteiso-C17) -> Carbon dioxide + Phosphatidylethanolamine (14-methyl-hexadecanoyl, anteiso-C17)  (cytosol)
   Genes: SEEE6482_RS27160
   MetaNetX MNXR28690

102. isotetradecanoyl-glycerol-3-phosphate O-acyltransferase (G3PATI14), EC 2.3.1.15
   Glycerol 3-phosphate + proton + fa1coa,Iso-C14:0 CoA Isotetradecanoyl-CoA -> 1-isotetradecanoyl-sn-glycerol 3-phosphate (12-methyl-tridecanoyl, iso-C14) + Coenzyme A  (cytosol)
   Genes: SEEE6482_RS27690 or (SEEE6482_RS37225 and SEEE6482_RS31080)
   MetaNetX MNXR28664

103. isotetradecanoyl-1-acylglycerol-3-phosphate O-acyltransferase (ACOAAGPATI14), EC 2.3.1.51
   1-isotetradecanoyl-sn-glycerol 3-phosphate (12-methyl-tridecanoyl, iso-C14) + fa1coa,Iso-C14:0 CoA Isotetradecanoyl-CoA -> Coenzyme A + proton + 1,2-diisotetradecanoyl-sn-glycerol 3-phosphate (12-methyl-tridecanoyl, iso-C14)  (cytosol)
   Genes: SEEE6482_RS37055
   MetaNetX MNXR28673

104. isotetradecanoyl-phosphatidate cytidylyltransferase (DASYNI14), EC 2.7.7.41
   CTP + proton + 1,2-diisotetradecanoyl-sn-glycerol 3-phosphate (12-methyl-tridecanoyl, iso-C14) -> CDP-1,2-diisotetradecanoylglycerol (12-methyl-tridecanoyl, iso-C14) + Diphosphate  (cytosol)
   Genes: SEEE6482_RS34070
   MetaNetX MNXR80503

105. isotetradecanoyl-CDPdiacylglycerolsn-glycerol-3-phosphate 3-phosphatidyltransferase (PGSAI14), EC 2.7.8.5
   CDP-1,2-diisotetradecanoylglycerol (12-methyl-tridecanoyl, iso-C14) + Glycerol 3-phosphate -> CMP + proton + Phosphatidylglycerophosphate (12-methyltridecanoyl, iso-C14)  (cytosol)
   Genes: SEEE6482_RS28825
   MetaNetX MNXR28718

106. isotetradecanoyl-Phosphatidylglycerophosphate phosphohydrolase (PGPPI14), EC 3.1.3.27
   Water + Phosphatidylglycerophosphate (12-methyltridecanoyl, iso-C14) -> Phosphatidylglycerol (12-methyltridecanoyl, iso-C14) + hydrogenphosphate  (cytosol)
   Genes: SEEE6482_RS45310 or SEEE6482_RS41015
   MetaNetX MNXR28724

107. isotetradecanoyl-CDPdiacylglycerol-serine O-phosphatidyltransferase (PSSAI14), EC 2.7.8.8
   CDP-1,2-diisotetradecanoylglycerol (12-methyl-tridecanoyl, iso-C14) + L-serine -> CMP + proton + Phosphatidylserine (12-methyl-tridecanoyl, iso-C14)  (cytosol)
   Genes: SEEE6482_RS37820
   MetaNetX MNXR28685

108. isotetradecanoyl-phosphatidylserine decarboxylase (PSDI14), EC 4.1.1.65
   proton + Phosphatidylserine (12-methyl-tridecanoyl, iso-C14) -> Carbon dioxide + Phosphatidylethanolamine (12-methyl-tridecanoyl, iso-C14)  (cytosol)
   Genes: SEEE6482_RS27160
   MetaNetX MNXR28691

109. isopentadecanoyl-glycerol-3-phosphate O-acyltransferase (G3PATI15), EC 2.3.1.15
   Glycerol 3-phosphate + proton + fa3coa,Iso-C15:0 CoA Isopentadecanoyl-CoA -> 1-isopentadecanoyl-sn-glycerol 3-phosphate (13-methyl-tetradecanoyl, iso-C15) + Coenzyme A  (cytosol)
   Genes: SEEE6482_RS27690 or (SEEE6482_RS31080 and SEEE6482_RS37225)
   MetaNetX MNXR28665

110. isopentadecanoyl-1-acylglycerol-3-phosphate O-acyltransferase (ACOAAGPATI15), EC 2.3.1.51
   1-isopentadecanoyl-sn-glycerol 3-phosphate (13-methyl-tetradecanoyl, iso-C15) + fa3coa,Iso-C15:0 CoA Isopentadecanoyl-CoA -> Coenzyme A + proton + 1,2-diisopentadecanoyl-sn-glycerol 3-phosphate (13-methyl-tetradecanoyl, iso-C15)  (cytosol)
   Genes: SEEE6482_RS37055
   MetaNetX MNXR28674

111. isopentadecanoyl-phosphatidate cytidylyltransferase (DASYNI15), EC 2.7.7.41
   CTP + proton + 1,2-diisopentadecanoyl-sn-glycerol 3-phosphate (13-methyl-tetradecanoyl, iso-C15) -> CDP-1,2-diisopentadecanoylglycerol (13-methyl-tetradecanoyl, iso-C15) + Diphosphate  (cytosol)
   Genes: SEEE6482_RS34070
   MetaNetX MNXR80504

112. isopentadecanoyl-CDPdiacylglycerolsn-glycerol-3-phosphate 3-phosphatidyltransferase (PGSAI15), EC 2.7.8.5
   CDP-1,2-diisopentadecanoylglycerol (13-methyl-tetradecanoyl, iso-C15) + Glycerol 3-phosphate -> CMP + proton + Phosphatidylglycerophosphate (13-methyltetradecanoyl, iso-C15)  (cytosol)
   Genes: SEEE6482_RS28825
   MetaNetX MNXR28719

113. isopentadecanoyl-Phosphatidylglycerophosphate phosphohydrolase (PGPPI15), EC 3.1.3.27
   Water + Phosphatidylglycerophosphate (13-methyltetradecanoyl, iso-C15) -> Phosphatidylglycerol (13-methyltetradecanoyl, iso-C15) + hydrogenphosphate  (cytosol)
   Genes: SEEE6482_RS45310 or SEEE6482_RS41015
   MetaNetX MNXR28725

114. isopentadecanoyl-CDPdiacylglycerol-serine O-phosphatidyltransferase (PSSAI15), EC 2.7.8.8
   CDP-1,2-diisopentadecanoylglycerol (13-methyl-tetradecanoyl, iso-C15) + L-serine -> CMP + proton + Phosphatidylserine (13-methyl-tetradecanoyl, iso-C15)  (cytosol)
   Genes: SEEE6482_RS37820
   MetaNetX MNXR28686

115. isopentadecanoyl-phosphatidylserine decarboxylase (PSDI15), EC 4.1.1.65
   proton + Phosphatidylserine (13-methyl-tetradecanoyl, iso-C15) -> Carbon dioxide + Phosphatidylethanolamine (13-methyl-tetradecanoyl, iso-C15)  (cytosol)
   Genes: SEEE6482_RS27160
   MetaNetX MNXR28692

116. isohexadecanoyl-glycerol-3-phosphate O-acyltransferase (G3PATI16), EC 2.3.1.15
   Glycerol 3-phosphate + proton + fa6coa,Iso-C16:0 CoA Isohexadecanoyl-CoA -> 1-isohexadecanoyl-sn-glycerol 3-phosphate (14-methyl-pentadecanoyl, iso-C16) + Coenzyme A  (cytosol)
   Genes: SEEE6482_RS27690 or (SEEE6482_RS37225 and SEEE6482_RS31080)
   MetaNetX MNXR28667

117. isohexadecanoyl-1-acylglycerol-3-phosphate O-acyltransferase (ACOAAGPATI16), EC 2.3.1.51
   1-isohexadecanoyl-sn-glycerol 3-phosphate (14-methyl-pentadecanoyl, iso-C16) + fa6coa,Iso-C16:0 CoA Isohexadecanoyl-CoA -> Coenzyme A + proton + 1,2-diisohexadecanoyl-sn-glycerol 3-phosphate (14-methyl-pentadecanoyl, iso-C16)  (cytosol)
   Genes: SEEE6482_RS37055
   MetaNetX MNXR28676

118. isohexadecanoyl-phosphatidate cytidylyltransferase (DASYNI16), EC 2.7.7.41
   CTP + proton + 1,2-diisohexadecanoyl-sn-glycerol 3-phosphate (14-methyl-pentadecanoyl, iso-C16) -> CDP-1,2-diisohexadecanoylglycerol (14-methyl-pentadecanoyl, iso-C16) + Diphosphate  (cytosol)
   Genes: SEEE6482_RS34070
   MetaNetX MNXR80506

119. isohexadecanoyl-CDPdiacylglycerolsn-glycerol-3-phosphate 3-phosphatidyltransferase (PGSAI16), EC 2.7.8.5
   CDP-1,2-diisohexadecanoylglycerol (14-methyl-pentadecanoyl, iso-C16) + Glycerol 3-phosphate -> CMP + proton + Phosphatidylglycerophosphate (14-methylpentadecanoyl, iso-C16)  (cytosol)
   Genes: SEEE6482_RS28825
   MetaNetX MNXR28721

120. isohexadecanoyl-Phosphatidylglycerophosphate phosphohydrolase (PGPPI16), EC 3.1.3.27
   Water + Phosphatidylglycerophosphate (14-methylpentadecanoyl, iso-C16) -> Phosphatidylglycerol (14-methylpentadecanoyl, iso-C16) + hydrogenphosphate  (cytosol)
   Genes: SEEE6482_RS45310 or SEEE6482_RS41015
   MetaNetX MNXR28727

121. isohexadecanoyl-CDPdiacylglycerol-serine O-phosphatidyltransferase (PSSAI16), EC 2.7.8.8
   CDP-1,2-diisohexadecanoylglycerol (14-methyl-pentadecanoyl, iso-C16) + L-serine -> CMP + proton + Phosphatidylserine (14-methyl-pentadecanoyl, iso-C16)  (cytosol)
   Genes: SEEE6482_RS37820
   MetaNetX MNXR28688

122. isohexadecanoyl-phosphatidylserine decarboxylase (PSDI16), EC 4.1.1.65
   proton + Phosphatidylserine (14-methyl-pentadecanoyl, iso-C16) -> Carbon dioxide + Phosphatidylethanolamine (14-methyl-pentadecanoyl, iso-C16)  (cytosol)
   Genes: SEEE6482_RS27160
   MetaNetX MNXR28694

123. isoheptadecanoyl-glycerol-3-phosphate O-acyltransferase (G3PATI17), EC 2.3.1.15
   Glycerol 3-phosphate + fa11coa, Iso-C17:0 CoA Isoheptadecanoyl-CoA -> 1-isoheptadecanoyl-sn-glycerol 3-phosphate (15-methyl-hexadecanoyl, iso-C17) + Coenzyme A  (cytosol)
   Genes: SEEE6482_RS27690 or (SEEE6482_RS31080 and SEEE6482_RS37225)
   MetaNetX MNXR28662

124. isoheptadecanoyl-1-acylglycerol-3-phosphate O-acyltransferase (ACOAAGPATI17), EC 2.3.1.51
   1-isoheptadecanoyl-sn-glycerol 3-phosphate (15-methyl-hexadecanoyl, iso-C17) + fa11coa, Iso-C17:0 CoA Isoheptadecanoyl-CoA -> Coenzyme A + 1,2-diisoheptadecanoyl-sn-glycerol 3-phosphate (15-methyl-hexadecanoyl, iso-C17)  (cytosol)
   Genes: SEEE6482_RS37055
   MetaNetX MNXR28672

125. isoheptadecanoyl-phosphatidate cytidylyltransferase (DASYNI17), EC 2.7.7.41
   CTP + proton + 1,2-diisoheptadecanoyl-sn-glycerol 3-phosphate (15-methyl-hexadecanoyl, iso-C17) -> CDP-1,2-diisoheptadecanoylglycerol (15-methyl-hexadecanoyl, iso-C17) + Diphosphate  (cytosol)
   Genes: SEEE6482_RS34070
   MetaNetX MNXR80501

126. isoheptadecanoyl-CDPdiacylglycerolsn-glycerol-3-phosphate 3-phosphatidyltransferase (PGSAI17), EC 2.7.8.5
   CDP-1,2-diisoheptadecanoylglycerol (15-methyl-hexadecanoyl, iso-C17) + Glycerol 3-phosphate -> CMP + proton + Phosphatidylglycerophosphate (15-methyl-hexadecanoyl, iso-C17)  (cytosol)
   Genes: SEEE6482_RS28825
   MetaNetX MNXR28716

127. isoheptadecanoyl-Phosphatidylglycerophosphate phosphohydrolase (PGPPI17), EC 3.1.3.27
   Water + Phosphatidylglycerophosphate (15-methyl-hexadecanoyl, iso-C17) -> Phosphatidylglycerol (15-methyl-hexadecanoyl, iso-C17) + hydrogenphosphate  (cytosol)
   Genes: SEEE6482_RS45310 or SEEE6482_RS41015
   MetaNetX MNXR28722

128. isoheptadecanoyl-CDPdiacylglycerol-serine O-phosphatidyltransferase (PSSAI17), EC 2.7.8.8
   CDP-1,2-diisoheptadecanoylglycerol (15-methyl-hexadecanoyl, iso-C17) + L-serine -> CMP + proton + Phosphatidylserine (15-methyl-hexadecanoyl, iso-C17)  (cytosol)
   Genes: SEEE6482_RS37820
   MetaNetX MNXR28683

129. isoheptadecanoyl-phosphatidylserine decarboxylase (PSDI17), EC 4.1.1.65
   proton + Phosphatidylserine (15-methyl-hexadecanoyl, iso-C17) -> Carbon dioxide + Phosphatidylethanolamine (15-methyl-hexadecanoyl, iso-C17)  (cytosol)
   Genes: SEEE6482_RS27160
   MetaNetX MNXR28689

130. Glycerol-3-Phosphate Dehydrogenase (NAD) (G3PD1), EC 1.1.1.94
   Glycerol 3-phosphate + Nicotinamide adenine dinucleotide <-> Dihydroxyacetone phosphate + proton + Nicotinamide adenine dinucleotide - reduced  (cytosol)
   Genes: SEEE6482_RS32445
   MetaNetX MNXR2438

131. glycerol-3-phosphate dehydrogenase (NADP) (G3PD2), EC 1.1.1.94
   Glycerol 3-phosphate + Nicotinamide adenine dinucleotide phosphate -> Dihydroxyacetone phosphate + proton + Nicotinamide adenine dinucleotide phosphate - reduced  (cytosol)
   Genes: SEEE6482_RS32445
   Rhea 11099; KEGG R00844; MetaNetX MNXR99877

132. glycerol-3-phosphate dehydrogenase (ubiquinone-8) (G3PD5), EC 1.1.99.5
   Glycerol 3-phosphate + Ubiquinone-8 -> Dihydroxyacetone phosphate + Ubiquinol-8  (cytosol)
   Genes: SEEE6482_RS31590 or (SEEE6482_RS26170 and SEEE6482_RS26165)
   MetaNetX MNXR69074

133. glycerol-3-phosphate dehydrogenase (menaquinone-8) (G3PD6), EC 1.1.99.5
   Glycerol 3-phosphate + Menaquinone 8 -> Dihydroxyacetone phosphate + Menaquinol 8  (cytosol)
   Genes: SEEE6482_RS31590 or (SEEE6482_RS26165 and SEEE6482_RS26170)
   MetaNetX MNXR26706

134. glycerol-3-phosphate dehydrogenase (demethylmenaquinone-8) (G3PD7), EC 1.1.99.5
   2-Demethylmenaquinone 8 + Glycerol 3-phosphate -> 2-Demethylmenaquinol 8 + Dihydroxyacetone phosphate  (cytosol)
   Genes: SEEE6482_RS31590 or (SEEE6482_RS26170 and SEEE6482_RS26165)
   MetaNetX MNXR69075

135. glycerol 3 phosphate dehydrogenase FAD irreversible (G3PD8i)
   Flavin adenine dinucleotide oxidized + Glycerol 3-phosphate -> Dihydroxyacetone phosphate + Flavin adenine dinucleotide reduced  (cytosol)
   Genes: SEEE6482_RS26170 or SEEE6482_RS31590 or SEEE6482_RS26165

136. Phosphatidylserine syntase (n-C14:0) (PSSA140), EC 2.7.8.8
   CDP-1,2-ditetradecanoylglycerol + L-serine -> CMP + proton + phosphatidylserine (ditetradecanoyl, n-C14:0)  (cytosol)
   Genes: SEEE6482_RS37820
   MetaNetX MNXR69813

137. Phosphatidylserine decarboxylase (n-C14:0) (PSD140), EC 4.1.1.65
   proton + phosphatidylserine (ditetradecanoyl, n-C14:0) -> Carbon dioxide + phosphatidylethanolamine (ditetradecanoyl, n-C14:0)  (cytosol)
   Genes: SEEE6482_RS27160
   MetaNetX MNXR69802

138. 6-carboxyhexanoate-CoA ligase (CHCOAL), EC 6.2.1.14
   ATP + Coenzyme A + Pimelate -> AMP + Pimeloyl-CoA + Diphosphate  (cytosol)
   MetaNetX MNXR1141

139. diacylglycerol kinase (n-C12:0) (DAGK120), EC 2.7.1.107
   1,2-Diacyl-sn-glycerol (didodecanoyl, n-C12:0) + ATP -> ADP + proton + 1,2-didodecanoyl-sn-glycerol 3-phosphate  (cytosol)
   Genes: SEEE6482_RS27685
   MetaNetX MNXR94179

140. diacylglycerol kinase (n-C14:0) (DAGK140), EC 2.7.1.107
   1,2-Diacyl-sn-glycerol (ditetradecanoyl, n-C14:0) + ATP -> ADP + proton + 1,2-ditetradecanoyl-sn-glycerol 3-phosphate  (cytosol)
   Genes: SEEE6482_RS27685
   MetaNetX MNXR94180

141. diacylglycerol kinase (n-C14:1) (DAGK141), EC 2.7.1.107
   1,2-Diacyl-sn-glycerol (ditetradec-7-enoyl, n-C14:1) + ATP -> ADP + proton + 1,2-ditetradec-7-enoyl-sn-glycerol 3-phosphate  (cytosol)
   Genes: SEEE6482_RS27685
   MetaNetX MNXR94181

142. diacylglycerol kinase (n-C16:0) (DAGK160), EC 2.7.1.107
   1,2-Diacyl-sn-glycerol (dihexadecanoyl, n-C16:0) + ATP -> ADP + proton + 1,2-dihexadecanoyl-sn-glycerol 3-phosphate  (cytosol)
   Genes: SEEE6482_RS27685
   MetaNetX MNXR82117

143. diacylglycerol kinase (n-C16:1) (DAGK161), EC 2.7.1.107
   1,2-Diacyl-sn-glycerol (dihexadec-9-enoyl, n-C16:1) + ATP -> ADP + proton + 1,2-dihexadec-9-enoyl-sn-glycerol 3-phosphate  (cytosol)
   Genes: SEEE6482_RS27685
   MetaNetX MNXR94182

144. diacylglycerol kinase (n-C18:0) (DAGK180), EC 2.7.1.107
   1,2-Diacyl-sn-glycerol (dioctadecanoyl, n-C18:0) + ATP -> ADP + proton + 1,2-dioctadecanoyl-sn-glycerol 3-phosphate  (cytosol)
   Genes: SEEE6482_RS27685
   MetaNetX MNXR94183

145. diacylglycerol kinase (n-C18:1) (DAGK181), EC 2.7.1.107
   1,2-Diacyl-sn-glycerol (dioctadec-11-enoyl, n-C18:1) + ATP -> ADP + proton + 1,2-dioctadec-11-enoyl-sn-glycerol 3-phosphate  (cytosol)
   Genes: SEEE6482_RS27685
   MetaNetX MNXR94184

146. Glycerophosphodiester Phosphodiesterase (Glycerophosphocholine) (GPDDA1), EC 3.1.4.2, 3.1.4.46
   sn-Glycero-3-phosphocholine + Water -> Choline + Glycerol 3-phosphate + proton  (cytosol)
   Genes: SEEE6482_RS31720 or SEEE6482_RS26155
   Rhea 16064; KEGG R01030; MetaNetX MNXR100410

147. anteisoheptadecanoyl-Diacylglycerol kinase (IAHDGK), EC 2.7.1.107
   1,2-Dianteisoheptadecanoyl-sn-glycerol + ATP -> ADP + proton + 1,2-dianteisoheptadecanoyl-sn-glycerol 3-phosphate (14-methyl-hexadecanoyl, anteiso-C17)  (cytosol)
   Genes: SEEE6482_RS27685
   MetaNetX MNXR28711

148. anteisopentadecanoyl-Diacylglycerol kinase (IAPDGK), EC 2.7.1.107
   1,2-Dianteisopentadecanoyl-sn-glycerol + ATP -> ADP + proton + 1,2-dianteisopentadecanoyl-sn-glycerol 3-phosphate (12-methyl-tetradecanoyl, anteiso-C15)  (cytosol)
   Genes: SEEE6482_RS27685
   MetaNetX MNXR28714

149. isoheptadecanoyl-Diacylglycerol kinase (IHDGK), EC 2.7.1.107
   1,2-Diisoheptadecanoyl-sn-glycerol + ATP -> ADP + proton + 1,2-diisoheptadecanoyl-sn-glycerol 3-phosphate (15-methyl-hexadecanoyl, iso-C17)  (cytosol)
   Genes: SEEE6482_RS27685
   MetaNetX MNXR28710

150. isohexadecanoyl-Diacylglycerol kinase (IHXDGK), EC 2.7.1.107
   1,2-Diisohexadecanoyl-sn-glycerol + ATP -> ADP + proton + 1,2-diisohexadecanoyl-sn-glycerol 3-phosphate (14-methyl-pentadecanoyl, iso-C16)  (cytosol)
   Genes: SEEE6482_RS27685
   MetaNetX MNXR28715

151. isopentadecanoyl-Diacylglycerol kinase (IPDGK), EC 2.7.1.107
   1,2-Diisopentadecanoyl-sn-glycerol + ATP -> ADP + proton + 1,2-diisopentadecanoyl-sn-glycerol 3-phosphate (13-methyl-tetradecanoyl, iso-C15)  (cytosol)
   Genes: SEEE6482_RS27685
   MetaNetX MNXR28713

152. isotetradecanoyl-Diacylglycerol kinase (ITDGK), EC 2.7.1.107
   1,2-Diisotetradecanoyl-sn-glycerol + ATP -> ADP + proton + 1,2-diisotetradecanoyl-sn-glycerol 3-phosphate (12-methyl-tridecanoyl, iso-C14)  (cytosol)
   Genes: SEEE6482_RS27685
   MetaNetX MNXR28712

153. Lysophospholipase L1 (2-acylglycerophosphoethanolamine, n-C12:0) (LPLIPAL1E120), EC 3.1.1.5
   1-Acyl-sn-glycero-3-phosphoethanolamine (n-C12:0) + Water -> laurate + sn-Glycero-3-phosphoethanolamine + proton  (cytosol)
   Genes: SEEE6482_RS25735
   MetaNetX MNXR94194

154. Glycerophosphodiester phosphodiesterase (Glycerophosphoethanolamine) (GPDDA2), EC 3.1.4.46
   sn-Glycero-3-phosphoethanolamine + Water -> Ethanolamine + Glycerol 3-phosphate + proton  (cytosol)
   Genes: SEEE6482_RS31720 or SEEE6482_RS26155
   MetaNetX MNXR2803

155. Lysophospholipase L1 (2-acylglycerophosphoethanolamine, n-C14:0) (LPLIPAL1E140), EC 3.1.1.5
   1-Acyl-sn-glycero-3-phosphoethanolamine (n-C14:0) + Water -> sn-Glycero-3-phosphoethanolamine + proton + tetradecanoate (n-C14:0)  (cytosol)
   Genes: SEEE6482_RS25735
   MetaNetX MNXR3277

156. Lysophospholipase L1 (2-acylglycerophosphoethanolamine, n-C14:1) (LPLIPAL1E141), EC 3.1.1.5
   1-Acyl-sn-glycero-3-phosphoethanolamine (n-C14:1) + Water -> sn-Glycero-3-phosphoethanolamine + proton + tetradecenoate (n-C14:1)  (cytosol)
   Genes: SEEE6482_RS25735
   MetaNetX MNXR94195

157. Lysophospholipase L1 (2-acylglycerophosphoethanolamine, n-C16:0) (LPLIPAL1E160), EC 3.1.1.5
   1-Acyl-sn-glycero-3-phosphoethanolamine (n-C16:0) + Water -> sn-Glycero-3-phosphoethanolamine + proton + Hexadecanoate (n-C16:0)  (cytosol)
   Genes: SEEE6482_RS25735
   MetaNetX MNXR3279

158. Lysophospholipase L1 (2-acylglycerophosphoethanolamine, n-C16:1) (LPLIPAL1E161), EC 3.1.1.5
   1-Acyl-sn-glycero-3-phosphoethanolamine (n-C16:1) + Water -> sn-Glycero-3-phosphoethanolamine + proton + Hexadecenoate (n-C16:1)  (cytosol)
   Genes: SEEE6482_RS25735
   MetaNetX MNXR94196

159. Lysophospholipase L1 (2-acylglycerophosphoethanolamine, n-C18:0) (LPLIPAL1E180), EC 3.1.1.5
   1-Acyl-sn-glycero-3-phosphoethanolamine (n-C18:0) + Water -> sn-Glycero-3-phosphoethanolamine + proton + octadecanoate (n-C18:0)  (cytosol)
   Genes: SEEE6482_RS25735
   MetaNetX MNXR80382

160. Lysophospholipase L1 (2-acylglycerophosphoethanolamine, n-C18:1) (LPLIPAL1E181), EC 3.1.1.5
   1-Acyl-sn-glycero-3-phosphoethanolamine (n-C18:1) + Water -> sn-Glycero-3-phosphoethanolamine + proton + octadecenoate (n-C18:1)  (cytosol)
   Genes: SEEE6482_RS25735
   MetaNetX MNXR80383

161. Lysophospholipase L1 (2-acylglycerophosphoglycerol, n-C12:0) (LPLIPAL1G120), EC 3.1.1.5
   1-Acyl-sn-glycero-3-phosphoglycerol (n-C12:0) + Water -> laurate + Glycerophosphoglycerol + proton  (cytosol)
   Genes: SEEE6482_RS25735
   MetaNetX MNXR94197

162. Glycerophosphodiester phosphodiesterase (Glycerophosphoglycerol) (GPDDA4), EC 3.1.4.46
   Glycerophosphoglycerol + Water -> Glycerol 3-phosphate + Glycerol + proton  (cytosol)
   Genes: SEEE6482_RS31720 or SEEE6482_RS26155
   MetaNetX MNXR69183

163. Lysophospholipase L1 (2-acylglycerophosphoglycerol, n-C14:0) (LPLIPAL1G140), EC 3.1.1.5
   1-Acyl-sn-glycero-3-phosphoglycerol (n-C14:0) + Water -> Glycerophosphoglycerol + proton + tetradecanoate (n-C14:0)  (cytosol)
   Genes: SEEE6482_RS25735
   MetaNetX MNXR94198

164. Lysophospholipase L1 (2-acylglycerophosphoglycerol, n-C14:1) (LPLIPAL1G141), EC 3.1.1.5
   1-Acyl-sn-glycero-3-phosphoglycerol (n-C14:1) + Water -> Glycerophosphoglycerol + proton + tetradecenoate (n-C14:1)  (cytosol)
   Genes: SEEE6482_RS25735
   MetaNetX MNXR94199

165. Lysophospholipase L1 (2-acylglycerophosphoglycerol, n-C16:0) (LPLIPAL1G160), EC 3.1.1.5
   1-Acyl-sn-glycero-3-phosphoglycerol (n-C16:0) + Water -> Glycerophosphoglycerol + proton + Hexadecanoate (n-C16:0)  (cytosol)
   Genes: SEEE6482_RS25735
   MetaNetX MNXR94200

166. Lysophospholipase L1 (2-acylglycerophosphoglycerol, n-C16:1) (LPLIPAL1G161), EC 3.1.1.5
   1-Acyl-sn-glycero-3-phosphoglycerol (n-C16:1) + Water -> Glycerophosphoglycerol + proton + Hexadecenoate (n-C16:1)  (cytosol)
   Genes: SEEE6482_RS25735
   MetaNetX MNXR94201

167. Lysophospholipase L1 (2-acylglycerophosphoglycerol, n-C18:0) (LPLIPAL1G180), EC 3.1.1.5
   1-Acyl-sn-glycero-3-phosphoglycerol (n-C18:0) + Water -> Glycerophosphoglycerol + proton + octadecanoate (n-C18:0)  (cytosol)
   Genes: SEEE6482_RS25735
   MetaNetX MNXR94202

168. Lysophospholipase L1 (2-acylglycerophosphoglycerol, n-C18:1) (LPLIPAL1G181), EC 3.1.1.5
   1-Acyl-sn-glycero-3-phosphoglycerol (n-C18:1) + Water -> Glycerophosphoglycerol + proton + octadecenoate (n-C18:1)  (cytosol)
   Genes: SEEE6482_RS25735
   MetaNetX MNXR69346

169. Lysophospholipase L2 (2-acylglycerophosphotidate, n-C12:0) (LPLIPAL2A120), EC 3.1.1.5
   2-dodecanoyl-sn-glycerol 3-phosphate + Water -> laurate + Glycerol 3-phosphate + 2 proton  (cytosol)
   Genes: SEEE6482_RS25735
   MetaNetX MNXR69347

170. Lysophospholipase L2 (2-acylglycerophosphotidate, n-C14:0) (LPLIPAL2A140), EC 3.1.1.5
   2-tetradecanoyl-sn-glycerol 3-phosphate + Water -> Glycerol 3-phosphate + 2 proton + tetradecanoate (n-C14:0)  (cytosol)
   Genes: SEEE6482_RS25735
   MetaNetX MNXR69348

171. Lysophospholipase L2 (2-acylglycerophosphotidate, n-C14:1) (LPLIPAL2A141), EC 3.1.1.5
   2-tetradec-7-enoyl-sn-glycerol 3-phosphate + Water -> Glycerol 3-phosphate + 2 proton + tetradecenoate (n-C14:1)  (cytosol)
   Genes: SEEE6482_RS25735
   MetaNetX MNXR69349

172. Lysophospholipase L2 (2-acylglycerophosphotidate, n-C16:0) (LPLIPAL2A160), EC 3.1.1.5
   2-hexadecanoyl-sn-glycerol 3-phosphate + Water -> Glycerol 3-phosphate + 2 proton + Hexadecanoate (n-C16:0)  (cytosol)
   Genes: SEEE6482_RS25735
   MetaNetX MNXR83224

173. Lysophospholipase L2 (2-acylglycerophosphotidate, n-C16:1) (LPLIPAL2A161), EC 3.1.1.5
   2-hexadec-9-enoyl-sn-glycerol 3-phosphate + Water -> Glycerol 3-phosphate + 2 proton + Hexadecenoate (n-C16:1)  (cytosol)
   Genes: SEEE6482_RS25735
   MetaNetX MNXR80385

174. Lysophospholipase L2 (2-acylglycerophosphotidate, n-C18:0) (LPLIPAL2A180), EC 3.1.1.5
   2-octadecanoyl-sn-glycerol 3-phosphate + Water -> Glycerol 3-phosphate + 2 proton + octadecanoate (n-C18:0)  (cytosol)
   Genes: SEEE6482_RS25735
   MetaNetX MNXR83225

175. Lysophospholipase L2 (2-acylglycerophosphotidate, n-C18:1) (LPLIPAL2A181), EC 3.1.1.5
   2-octadec-11-enoyl-sn-glycerol 3-phosphate + Water -> Glycerol 3-phosphate + 2 proton + octadecenoate (n-C18:1)  (cytosol)
   Genes: SEEE6482_RS25735
   MetaNetX MNXR69352

176. Lysophospholipase L2 (2-acylglycerophosphoethanolamine, n-C12:0) (LPLIPAL2E120), EC 3.1.1.5
   2-Acyl-sn-glycero-3-phosphoethanolamine (n-C12:0) + Water -> laurate + sn-Glycero-3-phosphoethanolamine + proton  (cytosol)
   Genes: SEEE6482_RS25735
   MetaNetX MNXR94217

177. Lysophospholipase L2 (2-acylglycerophosphoethanolamine, n-C14:0) (LPLIPAL2E140), EC 3.1.1.5
   2-Acyl-sn-glycero-3-phosphoethanolamine (n-C14:0) + Water -> sn-Glycero-3-phosphoethanolamine + proton + tetradecanoate (n-C14:0)  (cytosol)
   Genes: SEEE6482_RS25735
   MetaNetX MNXR3312

178. Lysophospholipase L2 (2-acylglycerophosphoethanolamine, n-C14:1) (LPLIPAL2E141), EC 3.1.1.5
   2-Acyl-sn-glycero-3-phosphoethanolamine (n-C14:1) + Water -> sn-Glycero-3-phosphoethanolamine + proton + tetradecenoate (n-C14:1)  (cytosol)
   Genes: SEEE6482_RS25735
   MetaNetX MNXR94218

179. Lysophospholipase L2 (2-acylglycerophosphoethanolamine, n-C16:0) (LPLIPAL2E160), EC 3.1.1.5
   2-Acyl-sn-glycero-3-phosphoethanolamine (n-C16:0) + Water -> sn-Glycero-3-phosphoethanolamine + proton + Hexadecanoate (n-C16:0)  (cytosol)
   Genes: SEEE6482_RS25735
   MetaNetX MNXR69370

180. Lysophospholipase L2 (2-acylglycerophosphoethanolamine, n-C16:1) (LPLIPAL2E161), EC 3.1.1.5
   2-Acyl-sn-glycero-3-phosphoethanolamine (n-C16:1) + Water -> sn-Glycero-3-phosphoethanolamine + proton + Hexadecenoate (n-C16:1)  (cytosol)
   Genes: SEEE6482_RS25735
   MetaNetX MNXR94219

181. Lysophospholipase L2 (2-acylglycerophosphoethanolamine, n-C18:0) (LPLIPAL2E180), EC 3.1.1.5
   2-Acyl-sn-glycero-3-phosphoethanolamine (n-C18:0) + Water -> sn-Glycero-3-phosphoethanolamine + proton + octadecanoate (n-C18:0)  (cytosol)
   Genes: SEEE6482_RS25735
   MetaNetX MNXR69371

182. Lysophospholipase L2 (2-acylglycerophosphoethanolamine, n-C18:1) (LPLIPAL2E181), EC 3.1.1.5
   2-Acyl-sn-glycero-3-phosphoethanolamine (n-C18:1) + Water -> sn-Glycero-3-phosphoethanolamine + proton + octadecenoate (n-C18:1)  (cytosol)
   Genes: SEEE6482_RS25735
   MetaNetX MNXR94220

183. Lysophospholipase L2 (2-acylglycerophosphoglycerol, n-C12:0) (LPLIPAL2G120), EC 3.1.1.5
   2-Acyl-sn-glycero-3-phosphoglycerol (n-C12:0) + Water -> laurate + Glycerophosphoglycerol + proton  (cytosol)
   Genes: SEEE6482_RS25735
   MetaNetX MNXR94221

184. Lysophospholipase L2 (2-acylglycerophosphoglycerol, n-C14:0) (LPLIPAL2G140), EC 3.1.1.5
   2-Acyl-sn-glycero-3-phosphoglycerol (n-C14:0) + Water -> Glycerophosphoglycerol + proton + tetradecanoate (n-C14:0)  (cytosol)
   Genes: SEEE6482_RS25735
   MetaNetX MNXR94222

185. Lysophospholipase L2 (2-acylglycerophosphoglycerol, n-C14:1) (LPLIPAL2G141), EC 3.1.1.5
   2-Acyl-sn-glycero-3-phosphoglycerol (n-C14:1) + Water -> Glycerophosphoglycerol + proton + tetradecenoate (n-C14:1)  (cytosol)
   Genes: SEEE6482_RS25735
   MetaNetX MNXR94223

186. Lysophospholipase L2 (2-acylglycerophosphoglycerol, n-C16:0) (LPLIPAL2G160), EC 3.1.1.5
   2-Acyl-sn-glycero-3-phosphoglycerol (n-C16:0) + Water -> Glycerophosphoglycerol + proton + Hexadecanoate (n-C16:0)  (cytosol)
   Genes: SEEE6482_RS25735
   MetaNetX MNXR94224

187. Lysophospholipase L2 (2-acylglycerophosphoglycerol, n-C16:1) (LPLIPAL2G161), EC 3.1.1.5
   2-Acyl-sn-glycero-3-phosphoglycerol (n-C16:1) + Water -> Glycerophosphoglycerol + proton + Hexadecenoate (n-C16:1)  (cytosol)
   Genes: SEEE6482_RS25735
   MetaNetX MNXR94225

188. Lysophospholipase L2 (2-acylglycerophosphoglycerol, n-C18:0) (LPLIPAL2G180), EC 3.1.1.5
   2-Acyl-sn-glycero-3-phosphoglycerol (n-C18:0) + Water -> Glycerophosphoglycerol + proton + octadecanoate (n-C18:0)  (cytosol)
   Genes: SEEE6482_RS25735
   MetaNetX MNXR94226

189. Lysophospholipase L2 (2-acylglycerophosphoglycerol, n-C18:1) (LPLIPAL2G181), EC 3.1.1.5
   2-Acyl-sn-glycero-3-phosphoglycerol (n-C18:1) + Water -> Glycerophosphoglycerol + proton + octadecenoate (n-C18:1)  (cytosol)
   Genes: SEEE6482_RS25735
   MetaNetX MNXR94227